One subsystem of HB (cumbof/muODE), a genome-scale metabolic model of an organism or community that the file does not name: 5 reactions and 2 genes.

reaction | equation | compartment | EC | gene rule | PMID
ATP:nicotinamide-nucleotide adenylyltransferase | ATP + Nicotinamide ribonucleotide <=> PPi + NAD | cytosol | 2.7.7.18 | - | -
Nicotinate-nucleotide:pyrophosphate phosphoribosyltransferase (carboxylating) | H+ + PRPP + Quinolinate => PPi + CO2 + Nicotinate ribonucleotide | cytosol | 2.4.2.19 | DS996844_1_78 | -
ATP:nicotinamide-nucleotide adenylyltransferase | ATP + Nicotinate ribonucleotide <=> PPi + Deamido-NAD | cytosol | 2.7.7.18 | - | -
deamido-NAD+:ammonia ligase (AMP-forming) | ATP + NH3 + Deamido-NAD => PPi + 2 H+ + NAD + AMP | cytosol | 6.3.5.1 | DS996848_1_36 | -
Deamido-NAD+:L-glutamine amido-ligase (AMP-forming) | H2O + ATP + L-Glutamine + Deamido-NAD => PPi + 2 H+ + L-Glutamate + NAD + AMP | cytosol | 6.3.5.1 | DS996848_1_36 | -

Subsystem: NAD biosynthesis from 2-amino-3-carboxymuconate semialdehyde